KBase model GCF_000165485.1: Exchange and demand reactions
Organism: Allostigmatella aurantiaca DW4/3-1
90 reactions.

Boundary reactions, extracellular space, leaves the system: Gly-Gln; Amylotriose; BET; Gly-Cys; Cytosine; D-Mannitol; L-methionine R-oxide; Acetoacetate; Gly-Met; Spermidine; Maltohexaose; gly-asp-L; Vitamin B12; N-Acetyl-D-glucosamine; Butyrate; Gly-Phe; Ornithine; Thyminose; Glycerol-3-phosphate; Thiamin; D-Methionine; Sorbitol; Hg2+; Sucrose; Maltose; Ala-His; Uracil; Ursin; Cys-Gly; H2S2O3; L-Valine; Ala-Gln; Cd2+; Cbl; L-alanylglycine; Ala-Leu; L-Methionine S-oxide; L-Glutamate; GLUM; L-Histidine; L-Arabinose; Pb; L-Methionine; Allantoin; Arsenate; CO2; Vitamin B12r; L-Arginine; Gly-Tyr; ala-L-asp-L; Gly-Leu; ala-L-glu-L; gly-glu-L; met-L-ala-L; L-Leucine; 4-Hydroxy-benzylalcohol; D-Ribose; Arsenite; gly-pro-L; PPi; Putrescine; TRHL; L-Proline; Salicin; L-Isoleucine; Dulcose; D-Mannose; ala-L-Thr-L; gly-asn-L; D-Fructose.
Boundary reactions, extracellular space, both ways: Ca2+; O2; H+; Sulfate; Cl-; Mn2+; fe3; K+; Co2+; Phosphate; Cu2+; Zn2+; Mg; D-Glucose; NH3; Na+; H2O.
Boundary reactions, cytosol, leaves the system: Biomass; glycogen(n-1); S-Adenosyl-4-methylthio-2-oxobutanoate.